De Novo Triacylglycerol Biosynthesis TG(20:0/18:2(9Z,12Z)/18:3(9Z,12Z,15Z)) (PW170809)

Organism: Rattus norvegicus
Category: Metabolic
Propagated by homology from PW020095

Description:
A triglyceride (TG, triacylglycerol, TAG, or triacylglyceride) is an ester derived from glycerol and three fatty acids. Triglycerides are the main constituents of body fat in humans and other animals, as well as vegetable fat. They are also present in the blood to enable the bidirectional transference of adipose fat and blood glucose from the liver, and are a major component of human skin oils. (Wikipedia) De novo biosynthesis of triglycerides is also known as the phosphatidic acid pathway, and it is mainly associated with the liver and adipose tissue. All membrane-localized enzymes are coloured dark green in the image. First, dihydroxyacetone phosphate (or glycerone phosphate) from glycolysis is used by the cytosolic enzyme glycerol-3-phosphate dehydrogenase [NAD(+)] to synthesize sn-glycerol 3-phosphate. Second, the mitochondrial outer membrane enzyme glycerol-3-phosphate acyltransferase esterifies an acyl-group to the sn-1 position of sn-glycerol 3-phosphate to form 1-acyl-sn-glycerol 3-phosphate (lysophosphatidic acid or LPA). The next three steps are localized to the endoplasmic reticulum membrane. The enzyme 1-acyl-sn-glycerol-3-phosphate acyltransferase converts LPA into phosphatidic acid (1,2-diacyl-sn-glycerol 3-phosphate) by esterifying an acyl-group to the sn-2 position of the glycerol backbone. Next, magnesium-dependent phosphatidate phosphatase catalyzes the conversion of phosphatidic acid into diacylglycerol. Last, the enzyme diacylglycerol O-acyltransferase synthesizes triacylglycerol from diacylglycerol and a fatty acyl-CoA.

Proteins:
Glycerol-3-phosphate dehydrogenase [NAD(+)], cytoplasmic (Gpd1, Q5I0F4)

Metabolites:
Coenzyme A; DG(20:0/18:2(9Z,12Z)/0:0); Dihydroxyacetone phosphate; Eicosanoyl-CoA; Glycerol 3-phosphate; Hydrogen Ion; Linoleoyl-CoA; LysoPA(20:0/0:0); NAD; NADH; PA(20:0/18:2(9Z,12Z)); Phosphate; TG(20:0/18:2(9Z,12Z)/18:3(9Z,12Z,15Z)); Water; α-Linolenoyl-CoA

Reactions among these elements:
1. Dihydroxyacetone phosphate + NADH => Glycerol 3-phosphate + NAD; catalyst: Glycerol-3-phosphate dehydrogenase [NAD(+)], cytoplasmic
2. Eicosanoyl-CoA + Glycerol 3-phosphate => Coenzyme A + LysoPA(20:0/0:0); catalyst: Glycerol-3-phosphate acyltransferase (Gpat2)
3. LysoPA(20:0/0:0) + Linoleoyl-CoA => Coenzyme A + PA(20:0/18:2(9Z,12Z)); catalyst: 1-Acyl-sn-glycerol-3-phosphate acyltransferase
4. PA(20:0/18:2(9Z,12Z)) + Water => DG(20:0/18:2(9Z,12Z)/0:0) + Phosphate; catalyst: Phosphatidate phosphatase
5. DG(20:0/18:2(9Z,12Z)/0:0) + α-Linolenoyl-CoA => TG(20:0/18:2(9Z,12Z)/18:3(9Z,12Z,15Z)) + Coenzyme A; catalyst: Diacylglycerol O-acyltransferase